Reactions with no subsystem in an organism or community that the file does not name (part 71 of 167)
Subsystem of consensus_com (YunliEricHsieh/IMIC), a genome-scale metabolic model of an organism or community that the file does not name. It holds 47517 reactions and 12005 genes.

- MNXM1024 + MNXM739352 => MNXM256 + MNXM738205 in the cytosol_2. MNXR142264_c2, encoded by HLX44_RS18835 or HLX44_RS19975 and HLX44_RS18840.
- MNXM256 + MNXM735017 => MNXM3480 + MNXM1024 in the cytosol_2. MNXR146793_c2_r, encoded by HLX44_RS00500.
- MNXM1 + MNXM404 + MNXM1024 => MNXM13 + MNXM730790 in the cytosol_2. MNXR152695_c2, encoded by HLX44_RS18835 or HLX44_RS19975 and HLX44_RS18840.
- MNXM727276 + MNXM730790 => MNXM1104535 + MNXM1277 in the cytosol_2. MNXR153366_c2_r, encoded by HLX44_RS18830.
- MNXM1104535 + MNXM1277 => MNXM727276 + MNXM730790 in the cytosol_2. MNXR153366_c2, encoded by HLX44_RS18830.
- MNXM3 + MNXM727276 + MNXM217 => MNXM1 + MNXM11 + MNXM728294 + MNXM1104318 in the cytosol_2. MNXR190182_c2, encoded by HLX44_RS19720.
- MNXM1 + MNXM1104266 + MNXM1104318 => MNXM727276 + MNXM735308 in the cytosol_2. MNXR109642_c2_r, encoded by HLX44_RS06400 and HLX44_RS13935.
- MNXM3 + MNXM727276 + MNXM4290 => MNXM11 + MNXM728294 + MNXM2321 in the cytosol_2. MNXR107869_c2, encoded by HLX44_RS19720.
- H2O + MNXM8 + MNXM727276 + MNXM305 => MNXM1 + MNXM10 + MNXM60 + MNXM1106156 in the cytosol_2. MNXR101668_c2, encoded by HLX44_RS00445 or HLX44_RS05085 or HLX44_RS04540 or HLX44_RS14085 or HLX44_RS14805 or HLX44_RS16870 or HLX44_RS19465 or HLX44_RS21550 or HLX44_RS22855.
- 3 MNXM1 + 2 MNXM10 + MNXM1104890 => H2O + 2 MNXM8 + MNXM1104702 in the cytosol_2. MNXR152122_c2_r, encoded by HLX44_RS09705 or HLX44_RS15730.
- MNXM1104702 + MNXM7960 => MNXM1102128 + MNXM7539 in the cytosol_2. MNXR144715_c2, encoded by HLX44_RS21040.
- MNXM2902 + MNXM1104702 => MNXM1102128 + MNXM7541 in the cytosol_2. MNXR144710_c2, encoded by HLX44_RS21040.
- MNXM8 + MNXM739346 => MNXM1 + MNXM10 + MNXM740871 in the cytosol_2. MNXR146427_c2, no gene assigned.
- 3 MNXM1 + 2 MNXM10 + MNXM740283 => H2O + 2 MNXM8 + MNXM1104529 in the cytosol_2. MNXR146927_c2_r, encoded by HLX44_RS20525.
- 24 MNXM1104529 + MNXM5827 => 24 MNXM1102128 + MNXM8894 in the cytosol_2. MNXR136304_c2, encoded by HLX44_RS09675.
- 24 MNXM1104529 + MNXM5797 => 24 MNXM1102128 + MNXM8777 in the cytosol_2. MNXR136308_c2, encoded by HLX44_RS09675.
- MNXM8 + MNXM739347 => MNXM1 + MNXM10 + MNXM740870 in the cytosol_2. MNXR146426_c2, encoded by HLX44_RS07930.
- MNXM1 + MNXM10 + MNXM20 + MNXM1106164 => H2O + MNXM8 + MNXM735171 in the cytosol_2. MNXR188816_c2_r, encoded by HLX44_RS19270.
- H2O + MNXM8 + MNXM735171 => MNXM1 + MNXM10 + MNXM20 + MNXM1106164 in the cytosol_2. MNXR188816_c2, encoded by HLX44_RS19270.
- MNXM1 + MNXM10 + MNXM729613 => MNXM8 + MNXM736685 in the cytosol_2. MNXR146382_c2_r, encoded by HLX44_RS03215.
- MNXM8 + MNXM736685 => MNXM1 + MNXM10 + MNXM729613 in the cytosol_2. MNXR146382_c2, encoded by HLX44_RS03215.
- 3 MNXM1 + 2 MNXM10 + MNXM732694 => H2O + 2 MNXM8 + MNXM1104188 in the cytosol_2. MNXR147097_c2_r, encoded by HLX44_RS09705 or HLX44_RS15730.
- H2O + 2 MNXM8 + MNXM1104188 => 3 MNXM1 + 2 MNXM10 + MNXM732694 in the cytosol_2. MNXR147097_c2, encoded by HLX44_RS09705 or HLX44_RS15730.
- MNXM1 + MNXM10 + MNXM281 => MNXM8 + MNXM1103936 in the cytosol_2. MNXR190916_c2_r, encoded by HLX44_RS00800 and HLX44_RS02480 or HLX44_RS10640 or HLX44_RS18100 or HLX44_RS19940.
- MNXM3 + MNXM741173 + MNXM1103936 => MNXM1 + MNXM40333 + MNXM9 + MNXM1103840 in the cytosol_2. MNXR144502_c2, encoded by HLX44_RS15250.
- MNXM1 + MNXM1092836 + MNXM1105937 => MNXM1105762 + MNXM1104631 in the cytosol_2. MNXR192175_c2, no gene assigned.
- H2O + MNXM1104631 => MNXM1104681 in the cytosol_2. MNXR153436_c2_r, encoded by HLX44_RS12195 or HLX44_RS14625 or HLX44_RS14975.
- MNXM8 + MNXM1104681 => MNXM1 + MNXM10 + MNXM1104685 in the cytosol_2. MNXR188203_c2_r, encoded by HLX44_RS06395.
- MNXM1 + MNXM10 + MNXM1108073 => MNXM9 + MNXM8 + MNXM739946 in the cytosol_2. MNXR191943_c2_r, encoded by HLX44_RS05735 or HLX44_RS08200.
- MNXM733314 + MNXM739946 => MNXM1104056 + MNXM186 in the cytosol_2. MNXR152015_c2, encoded by HLX44_RS15570.
- MNXM1104056 + MNXM186 => MNXM733314 + MNXM739946 in the cytosol_2. MNXR152015_c2_r, encoded by HLX44_RS15570.
- MNXM733314 + MNXM739946 => MNXM258 + MNXM1107898 in the cytosol_2. MNXR112107_c2, encoded by HLX44_RS13890.
- MNXM1107898 => MNXM1105857 in the cytosol_2. MNXR191977_c2_r, encoded by HLX44_RS09830 or HLX44_RS14775.
- MNXM1105857 => MNXM1107898 in the cytosol_2. MNXR191977_c2, encoded by HLX44_RS09830 or HLX44_RS14775.
- MNXM1107898 => MNXM1105858 in the cytosol_2. MNXR191975_c2_r, encoded by HLX44_RS18530.
- H2O + MNXM1105858 => MNXM9 + MNXM1105941 in the cytosol_2. MNXR180438_c2, encoded by HLX44_RS16985.
- MNXM9 + MNXM647 => MNXM1108138 + MNXM733114 in the cytosol_2. MNXR146176_c2, encoded by HLX44_RS00620 or HLX44_RS01675.
- MNXM158 + MNXM1108138 => MNXM9 + MNXM492 in the cytosol_2. MNXR153408_c2_r, encoded by HLX44_RS19595.
- MNXM9 + MNXM935 => MNXM732487 + MNXM1108138 in the cytosol_2. MNXR146182_c2, encoded by HLX44_RS00620 or HLX44_RS01675.
- MNXM1108138 + MNXM733114 => MNXM9 + MNXM647 in the cytosol_2. MNXR146176_c2_r, encoded by HLX44_RS00620 or HLX44_RS01675.
- MNXM3 + MNXM647 => MNXM1 + MNXM40333 + MNXM736654 in the cytosol_2. MNXR153330_c2, encoded by HLX44_RS21160.
- MNXM1 + MNXM738702 + MNXM735438 + MNXM730484 => H2O + MNXM5 + MNXM1103845 in the cytosol_2. MNXR145853_c2, encoded by HLX44_RS10585 or HLX44_RS13630 or HLX44_RS16790.
- MNXM8 + MNXM1103845 => MNXM1 + MNXM10 + MNXM1174 in the cytosol_2. MNXR189056_c2, encoded by HLX44_RS15390.
- MNXM1 + MNXM10 + MNXM1104300 => MNXM8 + MNXM727276 + MNXM1017 in the cytosol_2. MNXR153111_c2_r, encoded by HLX44_RS17875.
- MNXM727276 + MNXM1872 => H2O + MNXM1104266 + MNXM480 in the cytosol_2. MNXR190690_c2, encoded by HLX44_RS02310.
- MNXM1104266 + MNXM729261 => MNXM727276 + MNXM1105946 in the cytosol_2. MNXR145335_c2, encoded by HLX44_RS06400 and HLX44_RS13935.
- MNXM727276 + MNXM1105946 => MNXM1104266 + MNXM729261 in the cytosol_2. MNXR145335_c2_r, encoded by HLX44_RS06400 and HLX44_RS13935.
- MNXM1104266 + MNXM1104435 => MNXM727276 + MNXM1103776 in the cytosol_2. MNXR190503_c2, encoded by HLX44_RS06400 and HLX44_RS13935.
- MNXM727276 + MNXM1103776 => MNXM1104266 + MNXM164739 in the cytosol_2. MNXR95202_c2_r, encoded by HLX44_RS06400.
- MNXM1104266 + MNXM738259 => MNXM1106093 + MNXM96075 in the cytosol_2. MNXR152741_c2, encoded by HLX44_RS08275 and HLX44_RS08280 and HLX44_RS14630 or HLX44_RS18790.
- 18 MNXM1 + 11 MNXM738702 + MNXM1104266 + 8 MNXM1106093 + MNXM1102072 => 6 H2O + 11 MNXM5 + 8 MNXM13 + 9 MNXM727276 + MNXM1102167 + MNXM3587 in the cytosol_2. MNXR135538_c2, encoded by HLX44_RS01945 or HLX44_RS01940 or HLX44_RS01940 or HLX44_RS01940 or HLX44_RS01950 or HLX44_RS01950 or HLX44_RS01950 or HLX44_RS04715 or HLX44_RS04705 or HLX44_RS04705 or HLX44_RS04710 or HLX44_RS04710 or HLX44_RS06945 or HLX44_RS06950 or HLX44_RS15970 or HLX44_RS16270 or HLX44_RS16270 or HLX44_RS16275 or HLX44_RS16275 or HLX44_RS16280 or HLX44_RS16280 or HLX44_RS16310 or HLX44_RS16315 or HLX44_RS21920 or HLX44_RS21925 or HLX44_RS21925.
- MNXM1 + MNXM5 + 2 MNXM169 => MNXM738702 + 2 MNXM178 in the cytosol_2. MNXR99642_c2, encoded by HLX44_RS06815 or HLX44_RS10720.
- MNXM23 + MNXM727276 + 2 MNXM178 => MNXM1 + MNXM13 + MNXM1104266 + 2 MNXM169 in the cytosol_2. MNXR135089_c2_r, no gene assigned.
- 3 MNXM1 + MNXM738702 + MNXM1104266 + 3 MNXM1106093 => H2O + MNXM5 + 3 MNXM13 + 4 MNXM727276 + MNXM2093 in the cytosol_2. MNXR110937_c2, encoded by HLX44_RS16285.
- MNXM5 + MNXM740827 => MNXM1 + MNXM738702 + MNXM733553 in the cytosol_2. MNXR147860_c2, encoded by HLX44_RS10420.
- MNXM1 + MNXM738702 + MNXM735438 + MNXM730486 => H2O + MNXM5 + MNXM1104088 in the cytosol_2. MNXR145851_c2, encoded by HLX44_RS10585 or HLX44_RS13630 or HLX44_RS16790.
- MNXM5 + MNXM732410 => MNXM738702 + MNXM13 + MNXM730540 in the cytosol_2. MNXR95038_c2, encoded by HLX44_RS01945 or HLX44_RS04710.
- MNXM738702 + MNXM735438 + MNXM739527 => H2O + MNXM5 + MNXM727823 in the cytosol_2. MNXR102006_c2, encoded by HLX44_RS16725.
- H2O + MNXM5 + MNXM2968 => 2 MNXM1 + MNXM738702 + MNXM5656 in the cytosol_2. MNXR111838_c2, encoded by HLX44_RS00445 or HLX44_RS05085 or HLX44_RS04540 or HLX44_RS14085 or HLX44_RS16870 or HLX44_RS19465 or HLX44_RS21550 or HLX44_RS22855.
- MNXM1 + MNXM166598 => MNXM13 + MNXM3508 in the cytosol_2. MNXR95085_c2, encoded by HLX44_RS03965.
- MNXM735438 + MNXM3508 => MNXM729302 + MNXM732620 + MNXM9072 in the cytosol_2. MNXR95086_c2, encoded by HLX44_RS00445 or HLX44_RS01270 or HLX44_RS02065 or HLX44_RS01945 or HLX44_RS01940 or HLX44_RS01940 or HLX44_RS01950 or HLX44_RS03615 or HLX44_RS03490 or HLX44_RS03485 or HLX44_RS02660 or HLX44_RS02730 or HLX44_RS02735 or HLX44_RS03115 or HLX44_RS03090 or HLX44_RS04715 or HLX44_RS05085 or HLX44_RS05320 or HLX44_RS04355 or HLX44_RS04540 or HLX44_RS04705 or HLX44_RS04705 or HLX44_RS04710 or HLX44_RS04710 or HLX44_RS06400 or HLX44_RS06110 or HLX44_RS05550 or HLX44_RS05895 or HLX44_RS07445 or HLX44_RS06945 or HLX44_RS06950 or HLX44_RS08935 or HLX44_RS08660 or HLX44_RS08655 or HLX44_RS08610 or HLX44_RS08420 or HLX44_RS09680 or HLX44_RS09685 or HLX44_RS09695 or HLX44_RS09720 or HLX44_RS09710 or HLX44_RS10585 or HLX44_RS10335 or HLX44_RS10215 or HLX44_RS10420 or HLX44_RS11580 or HLX44_RS11810 or HLX44_RS13630 or HLX44_RS13920 or HLX44_RS14085 or HLX44_RS14600 or HLX44_RS14470 or HLX44_RS15130 or HLX44_RS15625 or HLX44_RS16270 or HLX44_RS16270 or HLX44_RS16275 or HLX44_RS16275 or HLX44_RS16280 or HLX44_RS16310 or HLX44_RS16315 or HLX44_RS16870 or HLX44_RS16725 or HLX44_RS16790 or HLX44_RS17015 or HLX44_RS18380 or HLX44_RS18195 or HLX44_RS19465 or HLX44_RS19730 or HLX44_RS20545 or HLX44_RS21550 or HLX44_RS21890 or HLX44_RS21920 or HLX44_RS21925 or HLX44_RS21965 or HLX44_RS22855 and HLX44_RS01940 or HLX44_RS01950 or HLX44_RS01950 or HLX44_RS01950 or HLX44_RS15970 and HLX44_RS04660 and HLX44_RS08690 or HLX44_RS15015 or HLX44_RS15010 and HLX44_RS09360 and HLX44_RS11060 or HLX44_RS16585 or HLX44_RS16355 and HLX44_RS14985 and HLX44_RS15980 and HLX44_RS21205 and HLX44_RS21200 or HLX44_RS06985.
- MNXM729302 + MNXM733981 => 2 H2O + MNXM1 + MNXM5613 in the cytosol_2. MNXR145813_c2_r, encoded by HLX44_RS15625.
- 4 MNXM1 + MNXM726770 => 4 MNXM13 + MNXM1322 in the cytosol_2. MNXR146717_c2, encoded by HLX44_RS19785.
- MNXM1 + MNXM2588 => MNXM13 + MNXM2328 in the cytosol_2. MNXR109366_c2, encoded by HLX44_RS10945.
- 3 MNXM1 + MNXM729938 => MNXM727804 in the cytosol_2. MNXR151732_c2, encoded by HLX44_RS16820.
- MNXM727804 => 3 MNXM1 + MNXM729938 in the cytosol_2. MNXR151732_c2_r, encoded by HLX44_RS16820.
- MNXM1 + MNXM736138 => MNXM13 + MNXM1103979 in the cytosol_2. MNXR151632_c2, encoded by HLX44_RS14080.
- H2O + MNXM1 + MNXM1545 => MNXM13 + MNXM729302 + MNXM117 in the cytosol_2. MNXR134580_c2, encoded by HLX44_RS13740.
- MNXM3 + MNXM60 + MNXM117 => MNXM1 + MNXM40333 + MNXM9 + MNXM1122 in the cytosol_2. MNXR105149_c2, encoded by HLX44_RS03835 or HLX44_RS07990 and HLX44_RS05225 and HLX44_RS14610 or HLX44_RS17055 or HLX44_RS18975.
- 2 MNXM1 + MNXM738702 + MNXM1103802 => MNXM5 + MNXM162788 in the cytosol_2. MNXR145174_c2, encoded by HLX44_RS13930.
- MNXM162788 => H2O + MNXM1104270 in the cytosol_2. MNXR147976_c2, encoded by HLX44_RS12195.
- H2O + MNXM1104270 => MNXM162788 in the cytosol_2. MNXR147976_c2_r, encoded by HLX44_RS12195.
- H2O + MNXM162788 => MNXM1 + MNXM727276 + MNXM1104965 in the cytosol_2. MNXR118585_c2, encoded by HLX44_RS11980.
- MNXM1 + MNXM738702 + MNXM727079 => H2O + MNXM5 + MNXM734430 in the cytosol_2. MNXR110325_c2, encoded by HLX44_RS03785 or HLX44_RS13355.
- MNXM5 + MNXM3963 => MNXM738702 + MNXM20 + MNXM13 in the cytosol_2. MNXR173084_c2, encoded by HLX44_RS08240.
- MNXM20 + MNXM729177 => MNXM741173 + MNXM1563 in the cytosol_2. MNXR104301_c2, no gene assigned.
- MNXM741173 + MNXM541 => MNXM20 + MNXM1094062 in the cytosol_2. MNXR162393_c2, encoded by HLX44_RS12290.
- H2O + MNXM1094062 => MNXM9 + MNXM737787 in the cytosol_2. MNXR162386_c2, encoded by HLX44_RS05525.
- MNXM737787 => MNXM23 + MNXM729302 in the cytosol_2. MNXR146410_c2, encoded by HLX44_RS07815 and HLX44_RS07820.
- MNXM23 + MNXM732376 => MNXM1105732 + MNXM305 in the cytosol_2. MNXR134416_c2_r, encoded by HLX44_RS16810.
- MNXM1105732 + MNXM142 => H2O + MNXM1092536 in the cytosol_2. MNXR154652_c2_r, encoded by HLX44_RS19035.
- H2O + MNXM1092536 => MNXM1105732 + MNXM142 in the cytosol_2. MNXR154652_c2, encoded by HLX44_RS19035.
- MNXM29 + MNXM1105732 => H2O + MNXM1092540 in the cytosol_2. MNXR154654_c2_r, encoded by HLX44_RS19035.
- H2O + MNXM1092540 => MNXM29 + MNXM1105732 in the cytosol_2. MNXR154654_c2, encoded by HLX44_RS19035.
- MNXM741173 + MNXM1105732 => H2O + MNXM8263 in the cytosol_2. MNXR137143_c2_r, encoded by HLX44_RS19035.
- H2O + MNXM8263 => MNXM741173 + MNXM1105732 in the cytosol_2. MNXR137143_c2, encoded by HLX44_RS19035.
- MNXM1105732 + MNXM392 => MNXM23 + MNXM737787 in the cytosol_2. MNXR104504_c2_r, encoded by HLX44_RS06615.
- MNXM23 + MNXM25 => MNXM1108543 in the cytosol_2. MNXR145550_c2_r, encoded by HLX44_RS11485.
- MNXM23 + MNXM46 => MNXM114347 in the cytosol_2. MNXR102136_c2_r, encoded by HLX44_RS12570.
- MNXM114347 => MNXM23 + MNXM46 in the cytosol_2. MNXR102136_c2, encoded by HLX44_RS12570.
- MNXM23 + MNXM69 => MNXM1106168 in the cytosol_2. MNXR146939_c2_r, encoded by HLX44_RS17055 or HLX44_RS09850.
- MNXM1106168 => MNXM23 + MNXM69 in the cytosol_2. MNXR146939_c2, encoded by HLX44_RS17055 or HLX44_RS09850.
- MNXM25 + MNXM69 => MNXM162 in the cytosol_2. MNXR191124_c2_r, encoded by HLX44_RS11485.
- MNXM162 => MNXM25 + MNXM69 in the cytosol_2. MNXR191124_c2, encoded by HLX44_RS11485.
- MNXM25 + MNXM731831 => MNXM737340 + MNXM5319 in the cytosol_2. MNXR146489_c2, encoded by HLX44_RS08690 or HLX44_RS15015 or HLX44_RS15010.
- H2O + MNXM737340 => MNXM1107192 in the cytosol_2. MNXR99705_c2, encoded by HLX44_RS06295.
- MNXM1107192 + MNXM1106720 => MNXM1137670 + MNXM736965 in the cytosol_2. MNXR148097_c2, encoded by HLX44_RS06400 or HLX44_RS13935.
- MNXM1137670 + MNXM736965 => MNXM1107192 + MNXM1106720 in the cytosol_2. MNXR148097_c2_r, encoded by HLX44_RS06400 or HLX44_RS13935.
- MNXM1107192 + MNXM1106720 => MNXM1105026 + MNXM736965 in the cytosol_2. MNXR173330_c2, encoded by HLX44_RS06400 or HLX44_RS13935.
- MNXM1105026 => MNXM729613 in the cytosol_2. MNXR173094_c2, encoded by HLX44_RS14310.
- MNXM729613 => MNXM1137670 in the cytosol_2. MNXR146755_c2_r, encoded by HLX44_RS14310.
- MNXM1137670 + MNXM729800 => H2O + MNXM730507 in the cytosol_2. MNXR152137_c2_r, encoded by HLX44_RS02040 or HLX44_RS04635 or HLX44_RS11395 or HLX44_RS11525.
- H2O + MNXM730507 => MNXM1137670 + MNXM729800 in the cytosol_2. MNXR152137_c2, encoded by HLX44_RS02040 or HLX44_RS04635 or HLX44_RS11395 or HLX44_RS11525.
- MNXM1137670 + MNXM729800 => H2O + MNXM10816 in the cytosol_2. MNXR96248_c2_r, encoded by HLX44_RS02040 or HLX44_RS04635 or HLX44_RS11395 or HLX44_RS11525.
- H2O + MNXM10816 => MNXM1137670 + MNXM729800 in the cytosol_2. MNXR96248_c2, encoded by HLX44_RS02040 or HLX44_RS04635 or HLX44_RS11395 or HLX44_RS11525.
- MNXM732620 + MNXM729800 => 2 H2O + MNXM736417 in the cytosol_2. MNXR103159_c2, encoded by HLX44_RS11015 or HLX44_RS11020 or HLX44_RS11385 or HLX44_RS15880.
- MNXM736417 + MNXM732866 => MNXM959 in the cytosol_2. MNXR94792_c2, encoded by HLX44_RS01110.
- MNXM736417 + MNXM490899 => MNXM726277 in the cytosol_2. MNXR146810_c2, no gene assigned.
- MNXM8 + MNXM726277 => MNXM1 + MNXM10 + MNXM741595 in the cytosol_2. MNXR146812_c2, encoded by HLX44_RS09875.
- MNXM1 + MNXM10 + MNXM1102164 => MNXM8 + MNXM1105941 in the cytosol_2. MNXR189677_c2_r, encoded by HLX44_RS19495.
- MNXM8 + MNXM2011 => MNXM1 + MNXM10 + MNXM728349 in the cytosol_2. MNXR146499_c2, encoded by HLX44_RS06180.
- MNXM1 + MNXM10 + MNXM455 => MNXM8 + MNXM1107703 in the cytosol_2. MNXR192411_c2_r, encoded by HLX44_RS15990.
- MNXM8 + MNXM1107703 => MNXM1 + MNXM10 + MNXM455 in the cytosol_2. MNXR192411_c2, encoded by HLX44_RS15990.
- MNXM1 + MNXM10 + MNXM1709 => MNXM8 + MNXM440 in the cytosol_2. MNXR138245_c2_r, encoded by HLX44_RS09870.
- MNXM8 + 2 MNXM741173 => MNXM1 + MNXM10 + MNXM20 + MNXM37 in the cytosol_2. MNXR100289_c2, encoded by HLX44_RS14520 or HLX44_RS14515.
- MNXM1 + MNXM10 + MNXM244 => MNXM8 + MNXM872 in the cytosol_2. MNXR94902_c2_r, no gene assigned.
- MNXM8 + MNXM872 => MNXM1 + MNXM10 + MNXM244 in the cytosol_2. MNXR94902_c2, no gene assigned.
- MNXM1 + MNXM10 + MNXM1024 => MNXM8 + MNXM1277 in the cytosol_2. MNXR100066_c2_r, encoded by HLX44_RS16950 or HLX44_RS18845 or HLX44_RS19965.
- MNXM8 + MNXM1277 => MNXM1 + MNXM10 + MNXM1024 in the cytosol_2. MNXR100066_c2, encoded by HLX44_RS16950 or HLX44_RS18845 or HLX44_RS19965.
- MNXM1 + MNXM1103447 + MNXM1024 => MNXM13 + MNXM738205 in the cytosol_2. MNXR135305_c2, encoded by HLX44_RS18835 or HLX44_RS19975 and HLX44_RS18840.
- MNXM727276 + MNXM738205 => MNXM1105985 + MNXM1277 in the cytosol_2. MNXR135216_c2_r, encoded by HLX44_RS18830.
- MNXM1105985 + MNXM1277 => MNXM727276 + MNXM9096 in the cytosol_2. MNXR190920_c2, encoded by HLX44_RS18830.
- MNXM727276 + MNXM735308 => MNXM1 + MNXM1104266 + MNXM1104318 in the cytosol_2. MNXR109642_c2, encoded by HLX44_RS06400 and HLX44_RS13935.
- MNXM1 + MNXM1104266 + MNXM5523 => MNXM26 + MNXM738113 in the cytosol_2. MNXR111417_c2, encoded by HLX44_RS00690 and HLX44_RS00695.
- MNXM26 + MNXM3159 => MNXM1 + MNXM1104266 + MNXM1101251 in the cytosol_2. MNXR108580_c2_r, encoded by HLX44_RS10945.
- MNXM8 + MNXM1101251 => MNXM1 + MNXM10 + MNXM20 in the cytosol_2. MNXR111769_c2, encoded by HLX44_RS01435.
- MNXM1 + MNXM10 + MNXM461 => MNXM8 + MNXM740330 in the cytosol_2. MNXR107157_c2_r, encoded by HLX44_RS10420.
- MNXM8 + MNXM740330 => MNXM1 + MNXM10 + MNXM461 in the cytosol_2. MNXR107157_c2, encoded by HLX44_RS10420.
- MNXM1 + MNXM10 + MNXM734590 => MNXM8 + MNXM1107139 in the cytosol_2. MNXR107167_c2_r, encoded by HLX44_RS10715 or HLX44_RS21555.
- MNXM8 + MNXM1107139 => MNXM1 + MNXM10 + MNXM734590 in the cytosol_2. MNXR107167_c2, encoded by HLX44_RS10715 or HLX44_RS21555.
- 2 MNXM1 + MNXM10 + MNXM1407 => H2O + MNXM8 + MNXM258 in the cytosol_2. MNXR97842_c2_r, encoded by HLX44_RS05735 or HLX44_RS08200.
- H2O + MNXM73 + MNXM258 => MNXM9 + MNXM1219 in the cytosol_2. MNXR97218_c2, encoded by HLX44_RS08505.
- MNXM1219 => MNXM9 + MNXM736874 in the cytosol_2. MNXR153354_c2, encoded by HLX44_RS01245.
- MNXM736874 => H2O + MNXM611 in the cytosol_2. MNXR153359_c2, encoded by HLX44_RS11550 or HLX44_RS19040 or HLX44_RS21325.
- MNXM9 + MNXM420 => MNXM1108138 + MNXM386 in the cytosol_2. MNXR146568_c2, encoded by HLX44_RS19595.
- MNXM732487 + MNXM1108138 => MNXM9 + MNXM935 in the cytosol_2. MNXR146182_c2_r, encoded by HLX44_RS00620 or HLX44_RS01675.
- MNXM3 + MNXM935 => MNXM1 + MNXM40333 + MNXM1922 in the cytosol_2. MNXR97464_c2, encoded by HLX44_RS21160.
- H2O + MNXM1922 => MNXM9 + MNXM935 in the cytosol_2. MNXR102031_c2, no gene assigned.
- MNXM9 + MNXM1101283 => MNXM1 + MNXM216 + MNXM1103205 in the cytosol_2. MNXR188678_c2, encoded by HLX44_RS00620.
- MNXM1 + MNXM738702 + MNXM3639 => H2O + MNXM5 + MNXM114386 in the cytosol_2. MNXR110326_c2, encoded by HLX44_RS03785 or HLX44_RS13355.
- MNXM5 + MNXM1105855 => MNXM1 + MNXM738702 + MNXM1104491 in the cytosol_2. MNXR192435_c2, encoded by HLX44_RS02015.
- MNXM1 + MNXM738702 + MNXM1104491 => MNXM5 + MNXM1105856 in the cytosol_2. MNXR191105_c2_r, encoded by HLX44_RS02015.
- MNXM1105856 => MNXM1106068 in the cytosol_2. MNXR136808_c2_r, encoded by HLX44_RS11840.
- MNXM1101474 + MNXM1106068 => MNXM11 + MNXM1104702 in the cytosol_2. MNXR152166_c2, encoded by HLX44_RS09745 and HLX44_RS03515.
- MNXM5 + MNXM737068 => MNXM1 + MNXM738702 + MNXM146363 in the cytosol_2. MNXR173194_c2, encoded by HLX44_RS10420.
- MNXM146363 => MNXM731281 in the cytosol_2. MNXR134053_c2, encoded by HLX44_RS14310.
- MNXM731281 => MNXM169454 in the cytosol_2. MNXR146751_c2_r, encoded by HLX44_RS14310 or HLX44_RS19505.
- MNXM1 + MNXM10 + MNXM731281 => MNXM8 + MNXM737068 in the cytosol_2. MNXR146765_c2_r, encoded by HLX44_RS03215.
- MNXM8 + MNXM737068 => MNXM1 + MNXM10 + MNXM731281 in the cytosol_2. MNXR146765_c2, encoded by HLX44_RS03215.
- MNXM1 + MNXM10 + MNXM727819 => MNXM8 + MNXM740330 in the cytosol_2. MNXR151636_c2_r, encoded by HLX44_RS09870.
- MNXM8 + MNXM740330 => MNXM1 + MNXM10 + MNXM727819 in the cytosol_2. MNXR151636_c2, encoded by HLX44_RS09870.
- MNXM1 + MNXM10 + MNXM1103802 => MNXM8 + MNXM1105912 in the cytosol_2. MNXR189650_c2_r, encoded by HLX44_RS06395 or HLX44_RS13930.
- MNXM1105912 => MNXM162788 in the cytosol_2. MNXR108069_c2, no gene assigned.
- MNXM162788 => MNXM1105912 in the cytosol_2. MNXR108069_c2_r, no gene assigned.
- MNXM1105912 => H2O + MNXM1104270 in the cytosol_2. MNXR192124_c2, encoded by HLX44_RS14975 and HLX44_RS16325.
- MNXM1104270 => MNXM2159 in the cytosol_2. MNXR189010_c2_r, no gene assigned.
- MNXM2159 => MNXM1104270 in the cytosol_2. MNXR189010_c2, no gene assigned.
- MNXM8 + 2 MNXM490899 => MNXM1 + MNXM10 + MNXM729383 in the cytosol_2. MNXR100097_c2, encoded by HLX44_RS16950.
- MNXM1 + MNXM10 + MNXM305 => MNXM8 + MNXM1105919 in the cytosol_2. MNXR145204_c2_r, no gene assigned.
- MNXM8 + MNXM1105919 => MNXM1 + MNXM10 + MNXM305 in the cytosol_2. MNXR145204_c2, no gene assigned.
- 2 MNXM1 + MNXM10 + MNXM1107683 => H2O + MNXM8 + MNXM1105990 in the cytosol_2. MNXR146215_c2_r, encoded by HLX44_RS00445 or HLX44_RS05085 or HLX44_RS04540 or HLX44_RS14085 or HLX44_RS16870 or HLX44_RS19465 or HLX44_RS21550 or HLX44_RS22855.
- H2O + MNXM8 + MNXM1105990 => 2 MNXM1 + MNXM10 + MNXM1107683 in the cytosol_2. MNXR146215_c2, encoded by HLX44_RS00445 or HLX44_RS05085 or HLX44_RS04540 or HLX44_RS14085 or HLX44_RS16870 or HLX44_RS19465 or HLX44_RS21550 or HLX44_RS22855.
- MNXM1 + MNXM10 + MNXM1105990 => MNXM8 + MNXM1102094 in the cytosol_2. MNXR189842_c2_r, encoded by HLX44_RS15390.
- MNXM8 + MNXM1102094 => MNXM1 + MNXM10 + MNXM1105990 in the cytosol_2. MNXR189842_c2, encoded by HLX44_RS15390.
- MNXM1 + MNXM10 + MNXM617 => MNXM8 + MNXM281 in the cytosol_2. MNXR97399_c2_r, encoded by HLX44_RS00800 and HLX44_RS02480 or HLX44_RS10640 or HLX44_RS18100 or HLX44_RS19940.
- H2O + MNXM8 => 2 MNXM1 + MNXM728294 + MNXM355 in the cytosol_2. MNXR145755_c2, encoded by HLX44_RS15265 or HLX44_RS15380.
- MNXM1 + MNXM738702 + MNXM2221 => H2O + MNXM5 + MNXM740627 in the cytosol_2. MNXR110394_c2, encoded by HLX44_RS03785 or HLX44_RS13355.
- MNXM5 + MNXM737068 => MNXM1 + MNXM738702 + MNXM5071 in the cytosol_2. MNXR173195_c2, encoded by HLX44_RS10420.
- MNXM1 + MNXM20 + MNXM799 => MNXM13 + MNXM23 + MNXM727528 in the cytosol_2. MNXR151576_c2, encoded by HLX44_RS09070.
- MNXM727528 => H2O + MNXM1212 in the cytosol_2. MNXR148517_c2, encoded by HLX44_RS09050.
- MNXM1 + MNXM738702 + MNXM735438 + MNXM2408 => H2O + MNXM5 + MNXM3390 in the cytosol_2. MNXR110713_c2, encoded by HLX44_RS10380.
- MNXM5 + MNXM740330 => MNXM1 + MNXM738702 + MNXM730690 in the cytosol_2. MNXR173234_c2, encoded by HLX44_RS10420.
- MNXM1 + MNXM738702 + MNXM735438 + MNXM2408 => H2O + MNXM5 + MNXM2885 in the cytosol_2. MNXR110714_c2, encoded by HLX44_RS10380.
- MNXM5 + MNXM740330 => MNXM1 + MNXM738702 + MNXM735718 in the cytosol_2. MNXR173235_c2, encoded by HLX44_RS10420.
- MNXM1 + MNXM738702 + MNXM735438 + MNXM5417 => H2O + MNXM5 + MNXM5418 in the cytosol_2. MNXR110733_c2, encoded by HLX44_RS10380.
- MNXM5 + MNXM162 => MNXM1 + MNXM738702 + MNXM1093495 in the cytosol_2. MNXR191205_c2, encoded by HLX44_RS08240.
- MNXM1 + MNXM738702 + MNXM1093495 => MNXM5 + MNXM89661 in the cytosol_2. MNXR191204_c2_r, encoded by HLX44_RS08240.
- MNXM5 + MNXM3963 => MNXM1 + MNXM738702 + MNXM1093495 in the cytosol_2. MNXR173259_c2, encoded by HLX44_RS08240.
- MNXM1 + MNXM738702 + MNXM1093495 => MNXM5 + MNXM162 in the cytosol_2. MNXR191205_c2_r, encoded by HLX44_RS08240.
- MNXM8 + MNXM162 => MNXM10 + MNXM20 + MNXM13 in the cytosol_2. MNXR115984_c2, encoded by HLX44_RS09510.
- MNXM1 + MNXM732880 + MNXM10 => MNXM8 + MNXM1118 in the cytosol_2. MNXR107413_c2_r, encoded by HLX44_RS10715 or HLX44_RS21555.
- MNXM8 + MNXM1118 => MNXM1 + MNXM732880 + MNXM10 in the cytosol_2. MNXR107413_c2, encoded by HLX44_RS10715 or HLX44_RS21555.
- MNXM1 + MNXM10 + MNXM741173 + MNXM741240 => H2O + MNXM8 + MNXM735171 in the cytosol_2. MNXR146787_c2_r, no gene assigned.
- H2O + MNXM8 + MNXM735171 => MNXM1 + MNXM10 + MNXM741173 + MNXM741240 in the cytosol_2. MNXR146787_c2, no gene assigned.
- MNXM1 + MNXM10 + MNXM1467 => MNXM8 + MNXM1137655 in the cytosol_2. MNXR195417_c2_r, encoded by HLX44_RS16625.
- MNXM8 + MNXM727276 + MNXM1137655 => MNXM1 + MNXM10 + MNXM1104266 + MNXM75 in the cytosol_2. MNXR150554_c2, encoded by HLX44_RS16950 or HLX44_RS18845 or HLX44_RS19965 and HLX44_RS18835 or HLX44_RS19975 and HLX44_RS19980.
- MNXM1 + MNXM10 + MNXM1137655 => MNXM8 + MNXM3413 in the cytosol_2. MNXR195419_c2_r, encoded by HLX44_RS15430 or HLX44_RS16625.
- MNXM8 + MNXM3413 => MNXM1 + MNXM10 + MNXM1137655 in the cytosol_2. MNXR195419_c2, encoded by HLX44_RS15430 or HLX44_RS16625.
- MNXM1 + MNXM10 + MNXM416 => MNXM8 + MNXM737082 in the cytosol_2. MNXR153104_c2_r, encoded by HLX44_RS12105.
- MNXM8 + MNXM737082 => MNXM1 + MNXM10 + MNXM416 in the cytosol_2. MNXR153104_c2, encoded by HLX44_RS12105.
- MNXM1 + MNXM10 + MNXM310 => MNXM8 + MNXM732881 in the cytosol_2. MNXR152942_c2_r, encoded by HLX44_RS10420.
- MNXM8 + MNXM732881 => MNXM1 + MNXM10 + MNXM310 in the cytosol_2. MNXR152942_c2, encoded by HLX44_RS10420.
- MNXM1 + MNXM10 + MNXM737266 => H2O + MNXM8 + MNXM473 in the cytosol_2. MNXR152947_c2_r, encoded by HLX44_RS00445 or HLX44_RS05085 or HLX44_RS04540 or HLX44_RS14085 or HLX44_RS16870 or HLX44_RS19465 or HLX44_RS21550 or HLX44_RS22855.
- MNXM8 + MNXM89661 => MNXM10 + MNXM20 + MNXM13 in the cytosol_2. MNXR100782_c2, encoded by HLX44_RS08240 or HLX44_RS09510 or HLX44_RS15150.
- MNXM1 + MNXM10 + MNXM728348 => MNXM8 + MNXM2011 in the cytosol_2. MNXR146500_c2_r, encoded by HLX44_RS06180.
- MNXM8 + MNXM2011 => MNXM1 + MNXM10 + MNXM728348 in the cytosol_2. MNXR146500_c2, encoded by HLX44_RS06180.
- 2 MNXM1 + MNXM10 + MNXM850 => H2O + MNXM8 + MNXM4270 in the cytosol_2. MNXR105348_c2_r, encoded by HLX44_RS00445 or HLX44_RS05085 or HLX44_RS04540 or HLX44_RS14085 or HLX44_RS16870 or HLX44_RS19465 or HLX44_RS21550 or HLX44_RS22855.
- H2O + MNXM8 + MNXM4270 => 2 MNXM1 + MNXM10 + MNXM850 in the cytosol_2. MNXR105348_c2, encoded by HLX44_RS00445 or HLX44_RS05085 or HLX44_RS04540 or HLX44_RS14085 or HLX44_RS16870 or HLX44_RS19465 or HLX44_RS21550 or HLX44_RS22855.
- 2 MNXM1 + MNXM10 + MNXM735208 => H2O + MNXM8 + MNXM479 in the cytosol_2. MNXR95004_c2_r, encoded by HLX44_RS00445 or HLX44_RS05085 or HLX44_RS04540 or HLX44_RS14085 or HLX44_RS16870 or HLX44_RS19465 or HLX44_RS21550 or HLX44_RS22855.
- MNXM1 + MNXM10 + MNXM479 => MNXM8 + MNXM4964 in the cytosol_2. MNXR108795_c2_r, encoded by HLX44_RS15390.
- MNXM8 + MNXM4964 => MNXM1 + MNXM10 + MNXM479 in the cytosol_2. MNXR108795_c2, encoded by HLX44_RS15390.
- 2 MNXM1 + MNXM10 + MNXM730246 => H2O + MNXM8 + MNXM726701 in the cytosol_2. MNXR151464_c2_r, encoded by HLX44_RS00445 or HLX44_RS05085 or HLX44_RS04540 or HLX44_RS14085 or HLX44_RS16870 or HLX44_RS21550 or HLX44_RS22855.
- H2O + MNXM8 + MNXM726701 => 2 MNXM1 + MNXM10 + MNXM730246 in the cytosol_2. MNXR151464_c2, encoded by HLX44_RS00445 or HLX44_RS05085 or HLX44_RS04540 or HLX44_RS14085 or HLX44_RS16870 or HLX44_RS21550 or HLX44_RS22855.
- 2 MNXM1 + MNXM10 + MNXM2422 => H2O + MNXM8 + MNXM2716 in the cytosol_2. MNXR107839_c2_r, encoded by HLX44_RS00445 or HLX44_RS05085 or HLX44_RS04540 or HLX44_RS14085 or HLX44_RS14805 or HLX44_RS16870 or HLX44_RS19465 or HLX44_RS21550 or HLX44_RS22855.
- H2O + MNXM8 + MNXM2716 => 2 MNXM1 + MNXM10 + MNXM2422 in the cytosol_2. MNXR107839_c2, encoded by HLX44_RS00445 or HLX44_RS05085 or HLX44_RS04540 or HLX44_RS14085 or HLX44_RS14805 or HLX44_RS16870 or HLX44_RS19465 or HLX44_RS21550 or HLX44_RS22855.
- 2 MNXM1 + MNXM10 + MNXM730078 => H2O + MNXM8 + MNXM1593 in the cytosol_2. MNXR107840_c2_r, encoded by HLX44_RS00445 or HLX44_RS05085 or HLX44_RS14085 or HLX44_RS16870 or HLX44_RS21550 or HLX44_RS22855.
- H2O + MNXM8 + MNXM1593 => 2 MNXM1 + MNXM10 + MNXM730078 in the cytosol_2. MNXR107840_c2, encoded by HLX44_RS00445 or HLX44_RS05085 or HLX44_RS14085 or HLX44_RS16870 or HLX44_RS21550 or HLX44_RS22855.
- MNXM1 + MNXM10 + MNXM1137655 => MNXM8 + MNXM2757 in the cytosol_2. MNXR134334_c2_r, encoded by HLX44_RS13755.
- MNXM8 + MNXM725944 => MNXM10 + MNXM13 + MNXM159 in the cytosol_2. MNXR106779_c2, encoded by HLX44_RS09510 or HLX44_RS15150.
- MNXM1 + MNXM10 + MNXM735455 => MNXM8 + MNXM1281 in the cytosol_2. MNXR147964_c2_r, encoded by HLX44_RS09380.
- H2O + MNXM8 + MNXM735455 => 2 MNXM1 + MNXM10 + MNXM1107769 in the cytosol_2. MNXR147168_c2, encoded by HLX44_RS09380.
- 2 MNXM1 + MNXM10 + MNXM268 => H2O + MNXM8 + MNXM741240 in the cytosol_2. MNXR151529_c2_r, encoded by HLX44_RS01945 and HLX44_RS01940 or HLX44_RS01940 or HLX44_RS01950 or HLX44_RS04705 or HLX44_RS04710 or HLX44_RS06945 or HLX44_RS06950 or HLX44_RS16275 or HLX44_RS16280.
- H2O + MNXM8 + MNXM741240 => 2 MNXM1 + MNXM10 + MNXM268 in the cytosol_2. MNXR151529_c2, encoded by HLX44_RS01945 and HLX44_RS01940 or HLX44_RS01940 or HLX44_RS01950 or HLX44_RS04705 or HLX44_RS04710 or HLX44_RS06945 or HLX44_RS06950 or HLX44_RS16275 or HLX44_RS16280.
- MNXM1 + MNXM10 + MNXM1214 => MNXM8 + MNXM739426 in the cytosol_2. MNXR101419_c2_r, encoded by HLX44_RS04495.
- MNXM8 + MNXM739426 => MNXM1 + MNXM10 + MNXM1214 in the cytosol_2. MNXR101419_c2, encoded by HLX44_RS04495.
- 2 MNXM1 + MNXM10 + MNXM1312 => H2O + MNXM8 + MNXM1895 in the cytosol_2. MNXR100083_c2_r, encoded by HLX44_RS00445 or HLX44_RS05085 or HLX44_RS14085 or HLX44_RS16870 or HLX44_RS19465 or HLX44_RS21550 or HLX44_RS22855.
- H2O + MNXM8 + MNXM1895 => 2 MNXM1 + MNXM10 + MNXM1312 in the cytosol_2. MNXR100083_c2, encoded by HLX44_RS00445 or HLX44_RS05085 or HLX44_RS14085 or HLX44_RS16870 or HLX44_RS19465 or HLX44_RS21550 or HLX44_RS22855.
- 2 MNXM1 + MNXM10 + MNXM738927 => H2O + MNXM8 + MNXM940 in the cytosol_2. MNXR104876_c2_r, encoded by HLX44_RS00445 or HLX44_RS05085 or HLX44_RS04540 or HLX44_RS14085 or HLX44_RS14805 or HLX44_RS16870 or HLX44_RS19465 or HLX44_RS21550 or HLX44_RS22855.
- H2O + MNXM8 + MNXM909 => 2 MNXM1 + MNXM10 + MNXM731834 in the cytosol_2. MNXR101019_c2, encoded by HLX44_RS00445 or HLX44_RS05085 or HLX44_RS04540 or HLX44_RS14085 or HLX44_RS16870 or HLX44_RS19465 or HLX44_RS21550 or HLX44_RS22855.
- 2 MNXM1 + MNXM10 + MNXM645 => H2O + MNXM8 + MNXM1401 in the cytosol_2. MNXR94831_c2_r, encoded by HLX44_RS00445 or HLX44_RS05085 or HLX44_RS04540 or HLX44_RS14085 or HLX44_RS14805 or HLX44_RS16870 or HLX44_RS19465 or HLX44_RS21550 or HLX44_RS22855.
- H2O + MNXM8 + MNXM258 => 2 MNXM1 + MNXM10 + MNXM1407 in the cytosol_2. MNXR97842_c2, encoded by HLX44_RS05735 or HLX44_RS08200.
- MNXM1 + MNXM10 + MNXM732894 => MNXM8 + MNXM169484 in the cytosol_2. MNXR148249_c2_r, encoded by HLX44_RS06110 or HLX44_RS10420.
- MNXM8 + MNXM169484 => MNXM1 + MNXM10 + MNXM732894 in the cytosol_2. MNXR148249_c2, encoded by HLX44_RS06110 or HLX44_RS10420.
- MNXM1 + MNXM10 + MNXM1106 => MNXM8 + MNXM1107676 in the cytosol_2. MNXR192399_c2_r, encoded by HLX44_RS20040.
- MNXM8 + MNXM1107676 => MNXM1 + MNXM10 + MNXM1106 in the cytosol_2. MNXR192399_c2, encoded by HLX44_RS20040.
- 2 MNXM1 + MNXM10 + MNXM1572 => H2O + MNXM8 + MNXM305 in the cytosol_2. MNXR105358_c2_r, encoded by HLX44_RS00445 or HLX44_RS05085 or HLX44_RS04540 or HLX44_RS14085 or HLX44_RS14805 or HLX44_RS16870 or HLX44_RS19465 or HLX44_RS21550 or HLX44_RS22855.
- H2O + MNXM8 + MNXM305 => 2 MNXM1 + MNXM10 + MNXM1572 in the cytosol_2. MNXR105358_c2, encoded by HLX44_RS00445 or HLX44_RS05085 or HLX44_RS04540 or HLX44_RS14085 or HLX44_RS14805 or HLX44_RS16870 or HLX44_RS19465 or HLX44_RS21550 or HLX44_RS22855.
- 3 MNXM1 + MNXM10 + MNXM726803 => H2O + MNXM8 + MNXM730595 in the cytosol_2. MNXR151083_c2_r, encoded by HLX44_RS00445 or HLX44_RS05085 or HLX44_RS04540 or HLX44_RS14085 or HLX44_RS16870 or HLX44_RS21550 or HLX44_RS22855.
- MNXM8 + MNXM252 => MNXM1 + MNXM10 + MNXM235 in the cytosol_2. MNXR97424_c2, encoded by HLX44_RS07980 and HLX44_RS07985.
- MNXM1 + MNXM10 + MNXM3482 => MNXM8 + MNXM3460 in the cytosol_2. MNXR97263_c2_r, encoded by HLX44_RS09870.
- MNXM8 + MNXM3460 => MNXM1 + MNXM10 + MNXM3482 in the cytosol_2. MNXR97263_c2, encoded by HLX44_RS09870.
- MNXM1 + MNXM10 + MNXM733010 => 2 H2O + MNXM8 + MNXM848 in the cytosol_2. MNXR145234_c2_r, encoded by HLX44_RS00445 or HLX44_RS05085 or HLX44_RS04540 or HLX44_RS14085 or HLX44_RS16870 or HLX44_RS21550 or HLX44_RS22855.
- 2 H2O + MNXM8 + MNXM848 => MNXM1 + MNXM10 + MNXM733010 in the cytosol_2. MNXR145234_c2, encoded by HLX44_RS00445 or HLX44_RS05085 or HLX44_RS04540 or HLX44_RS14085 or HLX44_RS16870 or HLX44_RS21550 or HLX44_RS22855.
- 2 MNXM1 + MNXM10 + MNXM1107209 => H2O + MNXM8 + MNXM1174 in the cytosol_2. MNXR192167_c2_r, encoded by HLX44_RS00445 or HLX44_RS05085 or HLX44_RS04540 or HLX44_RS14085 or HLX44_RS14805 or HLX44_RS16870 or HLX44_RS19465 or HLX44_RS21550 or HLX44_RS22855.
- H2O + MNXM8 + MNXM1174 => 2 MNXM1 + MNXM10 + MNXM1107209 in the cytosol_2. MNXR192167_c2, encoded by HLX44_RS00445 or HLX44_RS05085 or HLX44_RS04540 or HLX44_RS14085 or HLX44_RS14805 or HLX44_RS16870 or HLX44_RS19465 or HLX44_RS21550 or HLX44_RS22855.
- MNXM1 + MNXM10 + MNXM1174 => MNXM8 + MNXM1103845 in the cytosol_2. MNXR189056_c2_r, encoded by HLX44_RS15390.
- MNXM8 + MNXM984 => MNXM10 + MNXM13 + MNXM263 in the cytosol_2. MNXR107239_c2, encoded by HLX44_RS09510.
- MNXM1 + MNXM10 + MNXM1104147 => MNXM8 + MNXM1104176 in the cytosol_2. MNXR109134_c2_r, encoded by HLX44_RS06395 or HLX44_RS13930.
- MNXM8 + MNXM1104176 => MNXM1 + MNXM10 + MNXM1104147 in the cytosol_2. MNXR109134_c2, encoded by HLX44_RS06395 or HLX44_RS13930.
- MNXM1 + MNXM10 + MNXM1104105 => MNXM8 + MNXM1106013 in the cytosol_2. MNXR189058_c2_r, encoded by HLX44_RS06395 or HLX44_RS13930.
- MNXM8 + MNXM1106013 => MNXM1 + MNXM10 + MNXM1104105 in the cytosol_2. MNXR189058_c2, encoded by HLX44_RS06395 or HLX44_RS13930.
- MNXM1 + MNXM10 + MNXM1633 => MNXM8 + MNXM2931 in the cytosol_2. MNXR94833_c2_r, encoded by HLX44_RS15390.
- MNXM8 + MNXM2931 => MNXM1 + MNXM10 + MNXM1633 in the cytosol_2. MNXR94833_c2, encoded by HLX44_RS15390.
- 2 MNXM1 + MNXM10 + MNXM3473 => H2O + MNXM8 + MNXM1633 in the cytosol_2. MNXR94840_c2_r, encoded by HLX44_RS00445 or HLX44_RS05085 or HLX44_RS04540 or HLX44_RS14085 or HLX44_RS14805 or HLX44_RS16870 or HLX44_RS19465 or HLX44_RS21550 or HLX44_RS22855.
- H2O + MNXM8 + MNXM1633 => 2 MNXM1 + MNXM10 + MNXM3473 in the cytosol_2. MNXR94840_c2, encoded by HLX44_RS00445 or HLX44_RS05085 or HLX44_RS04540 or HLX44_RS14085 or HLX44_RS14805 or HLX44_RS16870 or HLX44_RS19465 or HLX44_RS21550 or HLX44_RS22855.
- 2 MNXM1 + MNXM10 + MNXM3287 => H2O + MNXM8 + MNXM4183 in the cytosol_2. MNXR94912_c2_r, encoded by HLX44_RS00445 or HLX44_RS05085 or HLX44_RS04540 or HLX44_RS14085 or HLX44_RS16870 or HLX44_RS19465 or HLX44_RS21550 or HLX44_RS22855.
- H2O + MNXM8 + MNXM4183 => 2 MNXM1 + MNXM10 + MNXM3287 in the cytosol_2. MNXR94912_c2, encoded by HLX44_RS00445 or HLX44_RS05085 or HLX44_RS04540 or HLX44_RS14085 or HLX44_RS16870 or HLX44_RS19465 or HLX44_RS21550 or HLX44_RS22855.
- 2 MNXM1 + MNXM10 + MNXM730643 => H2O + MNXM8 + MNXM730543 in the cytosol_2. MNXR94928_c2_r, encoded by HLX44_RS00445 or HLX44_RS05085 or HLX44_RS04540 or HLX44_RS14085 or HLX44_RS14805 or HLX44_RS16870 or HLX44_RS19465 or HLX44_RS21550 or HLX44_RS22855.
- H2O + MNXM8 + MNXM730543 => 2 MNXM1 + MNXM10 + MNXM730643 in the cytosol_2. MNXR94928_c2, encoded by HLX44_RS00445 or HLX44_RS05085 or HLX44_RS04540 or HLX44_RS14085 or HLX44_RS14805 or HLX44_RS16870 or HLX44_RS19465 or HLX44_RS21550 or HLX44_RS22855.
- 2 MNXM1 + MNXM10 + MNXM732179 => H2O + MNXM8 + MNXM1057 in the cytosol_2. MNXR149018_c2_r, encoded by HLX44_RS00445 or HLX44_RS05085 or HLX44_RS04540 or HLX44_RS14085 or HLX44_RS14805 or HLX44_RS16870 or HLX44_RS19465 or HLX44_RS21550 or HLX44_RS22855.
- 2 H2O + MNXM8 + MNXM1105901 => 3 MNXM1 + MNXM10 + MNXM1107695 in the cytosol_2. MNXR145020_c2, encoded by HLX44_RS00445 or HLX44_RS05085 or HLX44_RS04540 or HLX44_RS14085 or HLX44_RS14805 or HLX44_RS16870 or HLX44_RS19465 or HLX44_RS21550 or HLX44_RS22855.
- 2 MNXM1 + MNXM10 + MNXM91418 => H2O + MNXM8 + MNXM5416 in the cytosol_2. MNXR101326_c2_r, encoded by HLX44_RS00445 or HLX44_RS05085 or HLX44_RS04540 or HLX44_RS14085 or HLX44_RS16870 or HLX44_RS19465 or HLX44_RS21550 or HLX44_RS22855.
- H2O + MNXM8 + MNXM5416 => 2 MNXM1 + MNXM10 + MNXM91418 in the cytosol_2. MNXR101326_c2, encoded by HLX44_RS00445 or HLX44_RS05085 or HLX44_RS04540 or HLX44_RS14085 or HLX44_RS16870 or HLX44_RS19465 or HLX44_RS21550 or HLX44_RS22855.
- 2 MNXM1 + MNXM10 + MNXM1757 => H2O + MNXM8 + MNXM1763 in the cytosol_2. MNXR104368_c2_r, encoded by HLX44_RS14085 or HLX44_RS22855.
- H2O + MNXM8 + MNXM1763 => 2 MNXM1 + MNXM10 + MNXM1757 in the cytosol_2. MNXR104368_c2, encoded by HLX44_RS14085 or HLX44_RS22855.
- 2 MNXM1 + MNXM10 + MNXM2083 => H2O + MNXM8 + MNXM1527 in the cytosol_2. MNXR101805_c2_r, encoded by HLX44_RS00445 or HLX44_RS05085 or HLX44_RS04540 or HLX44_RS14085 or HLX44_RS14805 or HLX44_RS16870 or HLX44_RS19465 or HLX44_RS21550 or HLX44_RS22855.
- H2O + MNXM8 + MNXM940 => 2 MNXM1 + MNXM10 + MNXM738927 in the cytosol_2. MNXR104876_c2, encoded by HLX44_RS00445 or HLX44_RS05085 or HLX44_RS04540 or HLX44_RS14085 or HLX44_RS14805 or HLX44_RS16870 or HLX44_RS19465 or HLX44_RS21550 or HLX44_RS22855.
- 2 MNXM1 + MNXM10 + MNXM4764 => H2O + MNXM8 + MNXM5879 in the cytosol_2. MNXR109411_c2_r, encoded by HLX44_RS00445 or HLX44_RS05085 or HLX44_RS04540 or HLX44_RS14085 or HLX44_RS16870 or HLX44_RS19465 or HLX44_RS21550 or HLX44_RS22855.
- H2O + MNXM8 + MNXM5879 => 2 MNXM1 + MNXM10 + MNXM4764 in the cytosol_2. MNXR109411_c2, encoded by HLX44_RS00445 or HLX44_RS05085 or HLX44_RS04540 or HLX44_RS14085 or HLX44_RS16870 or HLX44_RS19465 or HLX44_RS21550 or HLX44_RS22855.